stearate biosynthesis II (bacteria and plants) in an organism or community that the file does not name
Subsystem of 380_genome (pavan-kumar-s/community_modelling), a genome-scale metabolic model of an organism or community that the file does not name. It holds 51 reactions and 6 genes.

1. Dodecanoyl-[acyl-carrier protein]:malonyl-CoA C-acyltransferase(decarboxylating, oxoacyl- and enoyl-reducing), EC 1.3.1.9
   H+ + NADH + (2E)-Dodecenoyl-[acp] -> NAD + Dodecanoyl-ACP  (cytosol)
   Genes: NODE_2_308387_309877 or NODE_2_112992_112093 or NODE_6_221038_221961

2. dodecanoyl-[acyl-carrier-protein]:malonyl-[acyl-carrier-protein] C-acyltransferase (decarboxylating), EC 2.3.1.179, 2.3.1.41
   H+ + Dodecanoyl-ACP + Malonyl-acyl-carrierprotein- -> CO2 + 3-oxotetradecanoyl-acp + ACP  (cytosol)
   Genes: NODE_2_308387_309877 or NODE_2_112992_112093 or NODE_6_223639_224862 or NODE_6_219648_220580

3. Dodecanoyl-[acyl-carrier-protein] hydrolase, EC 3.1.2.21
   H2O + Dodecanoyl-ACP -> H+ + ACP + ddca  (cytosol)
   Genes: NODE_6_188037_190307

4. (3R)-3-Hydroxybutanoyl-[acyl-carrier-protein] hydro-lyase, EC 4.2.1.59, 4.2.1.58, 4.2.1.60, 4.2.1.61
   (R)-3-Hydroxybutanoyl-[acyl-carrier protein] -> H2O + But-2-enoyl-[acyl-carrier protein]  (cytosol)

5. Butyryl-[acyl-carrier protein]:malonyl-CoA C-acyltransferase(decarboxylating, oxoacyl- and enoyl-reducing), EC 1.3.1.9
   H+ + NADH + But-2-enoyl-[acyl-carrier protein] -> NAD + Butyryl-ACP  (cytosol)
   Genes: NODE_2_308387_309877 or NODE_2_112992_112093 or NODE_6_221038_221961

6. butyryl-[acyl-carrier protein]:malonyl-[acyl-carrier-protein] C-acyltransferase (decarboxylating), EC 2.3.1.179, 2.3.1.41
   H+ + Butyryl-ACP + Malonyl-acyl-carrierprotein- -> CO2 + 3-Oxohexanoyl-[acp] + ACP  (cytosol)
   Genes: NODE_2_308387_309877 or NODE_2_112992_112093 or NODE_6_223639_224862 or NODE_6_219648_220580

7. 3-hydroxyacyl-[acyl-carrier-protein] dehydratase (n-C4:0), EC 4.2.1.59, 4.2.1.58, 4.2.1.60, 4.2.1.61
   (R)-3-Hydroxyacyl-[acyl-carrier protein] <-> H2O + But-2-enoyl-[acyl-carrier protein]  (cytosol)

8. (3R)-3-Hydroxybutanoyl-[acyl-carrier-protein] hydro-lyase, EC 2.3.1.86
   D-3-Hydroxyhexanoyl-[acp] <-> H2O + (2E)-Hexenoyl-[acp]  (cytosol)
   Genes: NODE_2_308387_309877 or NODE_2_112992_112093

9. Hexanoyl-[acyl-carrier protein]:malonyl-CoA C-acyltransferase(decarboxylating, oxoacyl- and enoyl-reducing), EC 1.3.1.9
   H+ + NADH + (2E)-Hexenoyl-[acp] -> NAD + Hexanoyl-ACP  (cytosol)
   Genes: NODE_2_308387_309877 or NODE_2_112992_112093 or NODE_6_221038_221961

10. hexanoyl-[acyl-carrier protein]:malonyl-[acyl-carrier-protein] C-acyltransferase (decarboxylating), EC 2.3.1.179, 2.3.1.41
   H+ + Hexanoyl-ACP + Malonyl-acyl-carrierprotein- -> CO2 + 3-oxooctanoyl-acp + ACP  (cytosol)
   Genes: NODE_2_308387_309877 or NODE_2_112992_112093 or NODE_6_223639_224862 or NODE_6_219648_220580

11. (3R)-3-Hydroxypalmitoyl-[acyl-carrier-protein] hydro-lyase, EC 2.3.1.86
   R-3-hydroxypalmitoyl-acyl-carrierprotein- <-> H2O + (2E)-Hexadecenoyl-[acp]  (cytosol)
   Genes: NODE_2_308387_309877 or NODE_2_112992_112093

12. Hexadecanoyl-[acyl-carrier protein]:malonyl-CoA C-acyltransferase(decarboxylating, oxoacyl- and enoyl-reducing), EC 1.3.1.9
   H+ + NADH + (2E)-Hexadecenoyl-[acp] -> NAD + hexadecanoyl-acp  (cytosol)
   Genes: NODE_2_308387_309877 or NODE_2_112992_112093 or NODE_6_221038_221961

13. trans hexadecenoyl-[acp] reductase, EC 1.3.1.9
   H+ + NADH + (2E)-Hexadecenoyl-[acp] -> NAD + Palmitoyl-ACP  (cytosol)
   Genes: NODE_6_221038_221961

14. 3-oxoacyl-[acyl-carrier-protein] synthase (n-C18:0), EC 2.3.1.179, 2.3.1.41
   H+ + Malonyl-acyl-carrierprotein- + Palmitoyl-ACP -> CO2 + ACP + 3-Oxooctadecanoyl-[acyl-carrier protein]  (cytosol)
   Genes: NODE_6_223639_224862

15. (3R)-3-Hydroxybutanoyl-[acyl-carrier-protein] hydro-lyase, EC 2.3.1.86
   (R)-3-Hydroxydecanoyl-[acyl-carrier protein] <-> H2O + (2E)-Decenoyl-[acp]  (cytosol)
   Genes: NODE_2_308387_309877 or NODE_2_112992_112093

16. Decanoyl-[acyl-carrier protein]:malonyl-CoA C-acyltransferase(decarboxylating, oxoacyl- and enoyl-reducing), EC 1.3.1.9
   H+ + NADH + (2E)-Decenoyl-[acp] -> NAD + Decanoyl-ACP  (cytosol)
   Genes: NODE_2_308387_309877 or NODE_2_112992_112093 or NODE_6_221038_221961

17. Decanoyl-[acyl-carrier protein]:malonyl-[acyl-carrier-protein] C-acyltransferase (decarboxylating), EC 2.3.1.179, 2.3.1.41
   H+ + Decanoyl-ACP + Malonyl-acyl-carrierprotein- -> CO2 + 3-oxododecanoyl-acp + ACP  (cytosol)
   Genes: NODE_2_308387_309877 or NODE_2_112992_112093 or NODE_6_223639_224862 or NODE_6_219648_220580

18. fatty-acyl-ACP hydrolase, EC 3.1.2.14
   H2O + Decanoyl-ACP -> H+ + ACP + Decanoate  (cytosol)

19. (3R)-3-Hydroxybutanoyl-[acyl-carrier-protein] hydro-lyase, EC 2.3.1.86
   (R)-3-Hydroxyoctanoyl-[acyl-carrier protein] -> H2O + (2E)-Octenoyl-[acp]  (cytosol)
   Genes: NODE_2_308387_309877 or NODE_2_112992_112093

20. Octanoyl-[acyl-carrier protein]:malonyl-CoA C-acyltransferase(decarboxylating, oxoacyl- and enoyl-reducing), EC 1.3.1.9
   H+ + NADH + (2E)-Octenoyl-[acp] -> NAD + Octanoyl-ACP  (cytosol)
   Genes: NODE_2_308387_309877 or NODE_2_112992_112093 or NODE_6_221038_221961

21. Octanoyl-[acyl-carrier protein]:malonyl-[acyl-carrier-protein] C-acyltransferase (decarboxylating), EC 2.3.1.179, 2.3.1.41
   H+ + Octanoyl-ACP + Malonyl-acyl-carrierprotein- -> CO2 + 3-oxodecanoyl-acp + ACP  (cytosol)
   Genes: NODE_2_308387_309877 or NODE_2_112992_112093 or NODE_6_223639_224862 or NODE_6_219648_220580

22. fatty-acyl-ACP hydrolase, EC 3.1.2.14
   H2O + Octanoyl-ACP -> H+ + ACP + octanoate  (cytosol)

23. (3R)-3-Hydroxypalmitoyl-[acyl-carrier-protein] hydro-lyase, EC 2.3.1.86
   HMA <-> H2O + (2E)-Tetradecenoyl-[acp]  (cytosol)
   Genes: NODE_2_308387_309877 or NODE_2_112992_112093

24. Tetradecanoyl-[acyl-carrier protein]:malonyl-CoA C-acyltransferase(decarboxylating, oxoacyl- and enoyl-reducing), EC 1.3.1.9
   H+ + NADH + (2E)-Tetradecenoyl-[acp] -> NAD + Myristoyl-ACP  (cytosol)
   Genes: NODE_2_308387_309877 or NODE_2_112992_112093 or NODE_6_221038_221961

25. Tetradecanoyl-[acyl-carrier protein]:malonyl-[acyl-carrier-protein] C-acyltransferase (decarboxylating), EC 2.3.1.179, 2.3.1.41
   H+ + Myristoyl-ACP + Malonyl-acyl-carrierprotein- -> CO2 + 3-oxohexadecanoyl-acp + ACP  (cytosol)
   Genes: NODE_2_308387_309877 or NODE_2_112992_112093 or NODE_6_223639_224862 or NODE_6_219648_220580

26. fatty-acyl-ACP hydrolase, EC 3.1.2.14
   H2O + Myristoyl-ACP -> H+ + ACP + Myristic acid  (cytosol)

27. acyl-[acyl-carrier-protein]:NAD+ oxidoreductase, EC 1.3.1.9
   H+ + NADH + trans-2,3-Dehydroacyl-[acyl-carrier protein] -> NAD + Acyl-[acyl-carrier protein]  (cytosol)
   Genes: NODE_6_221038_221961

28. (3R)-3-Hydroxypalmitoyl-[acyl-carrier protein] hydro-lyase, EC 4.2.1.59, 4.2.1.58, 4.2.1.60, 4.2.1.61
   R-3-hydroxypalmitoyl-acyl-carrierprotein- <-> H2O + 2-Hexadecenoyl-[acyl-carrier protein]  (cytosol)

29. rxn07579, EC 1.3.1.9
   H+ + NADH + (2E)-Octadecenoyl-[acp] -> NAD + Stearoyl-[acyl-carrier protein]  (cytosol)
   Genes: NODE_6_221038_221961

30. RXN-9548, EC 3.1.2.14
   H2O + Stearoyl-[acyl-carrier protein] -> H+ + ACP + ocdca  (cytosol)

31. 3-hydroxyacyl-[acyl-carrier-protein] dehydratase (n-C12:1), EC 4.2.1.59, 4.2.1.58, 4.2.1.60, 4.2.1.61
   (R)-3-hydroxy-cis-dodec-5-enoyl-[acyl-carrier protein] -> H2O + trans-3-cis-5-dodecenoyl-[acyl-carrier protein]  (cytosol)

32. enoyl-[acyl-carrier-protein] reductase (NADH) (n-C12:1), EC 1.3.1.9
   H+ + NADH + trans-3-cis-5-dodecenoyl-[acyl-carrier protein] <-> NAD + cis-dodec-5-enoyl-[acyl-carrier protein]  (cytosol)
   Genes: NODE_6_221038_221961

33. 3-oxoacyl-[acyl-carrier-protein] synthase (n-C14:1), EC 2.3.1.179, 2.3.1.41
   H+ + Malonyl-acyl-carrierprotein- + cis-dodec-5-enoyl-[acyl-carrier protein] -> CO2 + ACP + 3-oxo-cis-myristol-7-eoyl-[acyl-carrier protein]  (cytosol)
   Genes: NODE_6_223639_224862

34. 3-hydroxyacyl-[acyl-carrier-protein] dehydratase (n-C14:1), EC 4.2.1.59, 4.2.1.58, 4.2.1.60, 4.2.1.61
   (R)-3-hydroxy-cis-myristol-7-eoyl-[acyl-carrier protein] -> H2O + trans-3-cis-7-myristoleoyl-[acyl-carrier protein]  (cytosol)

35. enoyl-[acyl-carrier-protein] reductase (NADH) (n-C14:1), EC 1.3.1.9
   H+ + NADH + trans-3-cis-7-myristoleoyl-[acyl-carrier protein] <-> NAD + Tetradecenoyl-ACP  (cytosol)
   Genes: NODE_6_221038_221961

36. 3-oxoacyl-[acyl-carrier-protein] synthase (n-C16:1), EC 2.3.1.179, 2.3.1.41
   H+ + Malonyl-acyl-carrierprotein- + Tetradecenoyl-ACP -> CO2 + ACP + 3-oxo-cis-palm-9-eoyl-[acyl-carrier protein]  (cytosol)
   Genes: NODE_6_223639_224862

37. 3-hydroxyacyl-[acyl-carrier-protein] dehydratase (n-C16:1), EC 4.2.1.59, 4.2.1.58, 4.2.1.60, 4.2.1.61
   (R)-3-hydroxy-cis-palm-9-eoyl-[acyl-carrier protein] -> H2O + trans-3-cis-9-palmitoleoyl-[acyl-carrier protein]  (cytosol)

38. enoyl-[acyl-carrier-protein] reductase (NADH) (n-C16:1), EC 1.3.1.9
   H+ + NADH + trans-3-cis-9-palmitoleoyl-[acyl-carrier protein] <-> NAD + Hexadecenoyl-ACP  (cytosol)
   Genes: NODE_6_221038_221961

39. 3-oxoacyl-[acyl-carrier-protein] synthase (n-C18:1), EC 2.3.1.179, 2.3.1.41
   H+ + Malonyl-acyl-carrierprotein- + Hexadecenoyl-ACP -> CO2 + ACP + 3-oxo-cis-vacc-11-enoyl-[acyl-carrier protein]  (cytosol)
   Genes: NODE_6_223639_224862

40. 3-hydroxyacyl-[acyl-carrier-protein] dehydratase (n-C18:0), EC 4.2.1.59, 4.2.1.58, 4.2.1.60, 4.2.1.61
   R-3-Hydroxyoctadecanoyl-acyl-carrierprotein- -> H2O + trans-octadec-2-enoyl-[acyl-carrier protein]  (cytosol)

41. 3-hydroxyacyl-[acyl-carrier-protein] dehydratase (n-C18:1), EC 4.2.1.59, 4.2.1.58, 4.2.1.60, 4.2.1.61
   (R)-3-hydroxy-cis-vacc-11-enoyl-[acyl-carrier protein] -> H2O + trans-3-cis-11-vacceoyl-[acyl-carrier protein]  (cytosol)

42. enoyl-[acyl-carrier-protein] reductase (NADH) (n-C18:1), EC 1.3.1.9
   H+ + NADH + trans-3-cis-11-vacceoyl-[acyl-carrier protein] <-> NAD + Octadecenoyl-ACP  (cytosol)
   Genes: NODE_6_221038_221961

43. 3-oxoacyl-[acyl-carrier-protein] synthase (n-C12:1), EC 2.3.1.179, 2.3.1.41
   H+ + Malonyl-acyl-carrierprotein- + cis-dec-3-enoyl-[acyl-carrier protein] -> CO2 + ACP + 3-oxo-cis-dodec-5-enoyl-[acyl-carrier protein]  (cytosol)
   Genes: NODE_6_223639_224862

44. fatty-acyl-ACP hydrolase, EC 3.1.2.14
   H2O + Octadecanoyl-ACP -> H+ + ACP + ocdca  (cytosol)

45. b-ketoacyl synthetase (Iso-C14:0), EC 2.3.1.179, 2.3.1.41
   12 H+ + 8 NADPH + 4 Malonyl-acyl-carrierprotein- + Iso-C6:0 ACP -> 4 H2O + 4 CO2 + 8 NADP + 4 ACP + Iso-C14:0 ACP  (cytosol)
   Genes: NODE_6_223639_224862

46. b-ketoacyl synthetase (Iso-C15:0), EC 2.3.1.179, 2.3.1.41
   12 H+ + 8 NADPH + 4 Malonyl-acyl-carrierprotein- + Iso-C7:0 ACP -> 4 H2O + 4 CO2 + 8 NADP + 4 ACP + iso-C15:0 ACP  (cytosol)
   Genes: NODE_6_223639_224862

47. b-ketoacyl synthetase (C15:0), EC 2.3.1.179, 2.3.1.41
   15 H+ + 10 NADPH + 5 Malonyl-acyl-carrierprotein- + Fatty Acid (n-C5:0 ACP) -> 5 H2O + 5 CO2 + 10 NADP + 5 ACP + pentadecanoyl-ACP (n-C15:0ACP)  (cytosol)
   Genes: NODE_6_223639_224862

48. b-ketoacyl synthetase (Iso-C16:0), EC 2.3.1.179, 2.3.1.41
   15 H+ + 10 NADPH + 5 Malonyl-acyl-carrierprotein- + Iso-C6:0 ACP -> 5 H2O + 5 CO2 + 10 NADP + 5 ACP + Iso-C16:0 ACP  (cytosol)
   Genes: NODE_6_223639_224862

49. b-ketoacyl synthetase (C17:0), EC 2.3.1.179, 2.3.1.41
   18 H+ + 12 NADPH + 6 Malonyl-acyl-carrierprotein- + Fatty Acid (n-C5:0 ACP) -> 6 H2O + 6 CO2 + 12 NADP + 6 ACP + heptadecanoyl-ACP (n-C17:0ACP)  (cytosol)
   Genes: NODE_6_223639_224862

50. MALONYL-ACPDECARBOX-RXN, EC 2.3.1.179, 2.3.1.41
   H+ + Malonyl-acyl-carrierprotein- -> CO2 + Acetyl-ACP  (cytosol)
   Genes: NODE_6_223639_224862

51. Acyl-[acyl-carrier-protein]:malonyl-[acyl-carrier-protein] C-acyltransferase (decarboxylating), EC 2.3.1.179, 2.3.1.41
   H+ + Malonyl-acyl-carrierprotein- + Acetyl-ACP -> CO2 + Acetoacetyl-ACP + ACP  (cytosol)
   Genes: NODE_2_308387_309877 or NODE_2_112992_112093 or NODE_6_223639_224862 or NODE_6_219648_220580

Genes: NODE_2_308387_309877, NODE_2_112992_112093, NODE_6_221038_221961, NODE_6_223639_224862, NODE_6_219648_220580, NODE_6_188037_190307